One subsystem of NT5003 (franciscozorrilla/melanie_screen_GEMs), a genome-scale metabolic model of an organism or community that the file does not name: 6 reactions.
The model file names no subsystems; reactions are grouped by the subsystem or pathway that their identifiers have in BiGG, VMH, KEGG or MetaCyc, so a group may be only a fragment of its pathway.

reaction | equation | compartment | EC | gene rule | PMID
3 Hydroxyacyl ACPCoA Transacylase | (R)-3-Hydroxydecanoyl-[acyl-carrier protein] + CoA <=> Acyl carrier protein + (R)-Hydroxydecanoyl-CoA | cytosol | - | - | -
3 Hydroxyacyl ACPCoA Transacylase | (R)-3-Hydroxydodecanoyl-[acyl-carrier protein] + CoA <=> Acyl carrier protein + (R)-3-Hydroxydodecanoyl-CoA | cytosol | - | - | -
3 Hydroxyacyl ACPCoA Transacylase | (R)-3-Hydroxyoctanoyl-[acyl-carrier protein] + CoA <=> Acyl carrier protein + (R)-Hydroxyoctanoyl-CoA | cytosol | - | - | -
3R  3 Hydroxyacyl CoANADP oxidoreductase | 3-Oxooctanoyl-CoA + H+ + NADPH <=> NADP+ + (R)-Hydroxyoctanoyl-CoA | cytosol | 1.1.1.36 | - | -
R  Hydroxyacyl CoANADP oxidoreductase | 3-Oxododecanoyl-CoA + H+ + NADPH <=> NADP+ + (R)-3-Hydroxydodecanoyl-CoA | cytosol | - | - | -
3R  3 Hydroxyacyl CoANADP oxidoreductase | 3-Oxodecanoyl-CoA + H+ + NADPH <=> NADP+ + (R)-Hydroxydecanoyl-CoA | cytosol | 1.1.1.36 | - | -

Subsystem: PHAs Metabolism